One subsystem of SRR9219873.asm1 (Gibbons-Lab/2021_microbiome_course_data), a genome-scale metabolic model of an organism or community that the file does not name: 6 reactions and 3 genes.
The model file names no subsystems; reactions are grouped by the subsystem or pathway that their identifiers have in BiGG, VMH, KEGG or MetaCyc, so a group may be only a fragment of its pathway.

1. Arsenite transporter via proton antiport  periplasm
   Arsenite [cytosol] + H+ [periplasm] -> Arsenite [periplasm] + H+ [cytosol]
   Genes: k141_24_27

2. Cadmium  Cd2  transport out via proton antiport  cytosolexternal
   Cadmium [cytosol] + H+ [periplasm] -> Cadmium [extracellular space] + H+ [cytosol]
   Genes: k141_64_8

3. Cadmium  Cd2  transport out via proton antiport  periplasmexternal
   Cadmium [periplasm] + H+ [periplasm] -> Cadmium [extracellular space] + H+ [cytosol]
   Genes: k141_64_8

4. Copper  Cu2  transport out via proton antiport  periplasm
   Copper [cytosol] + H+ [periplasm] + Potassium [periplasm] -> Copper [periplasm] + H+ [cytosol] + Potassium [cytosol]
   Genes: k141_23_152

5. Zinc  Zn2  transport out via proton antiport  cytosolexternal
   H+ [periplasm] + Zinc [cytosol] -> H+ [cytosol] + Zinc [extracellular space]
   Genes: k141_64_8

6. Zinc  Zn2  transport out via proton antiport  periplasmexternal
   H+ [periplasm] + Zinc [periplasm] -> H+ [cytosol] + Zinc [extracellular space]
   Genes: k141_64_8

Subsystem: Heavy Metal Tolerance